One subsystem of Eremothecium_SEED_model (BioSystemsUM/merlinv4_paper), a genome-scale metabolic model of an organism or community that the file does not name: 4 reactions and 1 gene.
The model file names no subsystems; reactions are grouped by the subsystem or pathway that their identifiers have in BiGG, VMH, KEGG or MetaCyc, so a group may be only a fragment of its pathway.

- ATP + L-Lysine + UDP-N-acetylmuramoyl-L-alanyl-D-glutamate <-> ADP + Phosphate + H+ + UDP-N-acetylmuramoyl-L-alanyl-D-glutamyl-L-lysine in the cytosol_0. UDP N acetylmuramoyl L alanyl D glutamate L lysine gamma ligase ADP forming (EC 6.3.2.7), encoded by maker_Scaffold_1512-augustus-gene-0.95-mRNA-1.
- H2O + Bactoprenyl diphosphate -> 2 H+ + Undecaprenylphosphate + Phosphate in the cytosol_0. Undecaprenyl-diphosphate phosphohydrolase (EC 3.6.1.27), encoded by unknown gene.
- Undecaprenylphosphate + UDP-N-acetylmuramoyl-L-alanyl-D-glutamyl-6-carboxy-L-lysyl-D-alanyl- D-alanine -> UMP + Undecaprenyl-diphospho-N-acetylmuramoyl-L-alanyl-D-glutamyl-meso-2-6-diaminopimeloyl-D-alanyl-D-alanine in the cytosol_0. UDP N acetylmuramoyl L alanyl gamma D glutamyl meso 2 6 diaminopimeloyl D alanyl D alanine undecaprenyl phosphate phospho N acetylmuramoyl pentapeptide transferase (EC 2.7.8.13), encoded by unknown gene.
- UDP-N-acetylglucosamine + Undecaprenyl-diphospho-N-acetylmuramoyl-L-alanyl-D-glutamyl-meso-2-6-diaminopimeloyl-D-alanyl-D-alanine -> UDP + Undecaprenyl-diphospho-N-acetylmuramoyl--N-acetylglucosamine-L-ala-D-glu-meso-2-6-diaminopimeloyl-D-ala-D-ala in the cytosol_0. UDP N acetyl D glucosamine undecaprenyl diphospho N acetylmuramoyl L alanyl gamma D glutamyl meso 2 6 diaminopimeloyl D alanyl D alanine 4 beta N acetylglucosaminlytransferase (EC 2.4.1.227), encoded by unknown gene.

Subsystem: Peptidoglycan biosynthesis